AGORA2 Helicobacter pylori NQ352: Respiration
Organism: Helicobacter pylori NQ352
7 reactions and 6 genes.
Reactions are grouped by the subsystem they have in other AGORA2 strains.

- ADP [cytoplasm] + 4 proton [periplasm] + hydrogenphosphate [cytoplasm] → ATP [cytoplasm] + Water [cytoplasm] + 3 proton [cytoplasm]. ATP synthase (four protons for one ATP), periplasmatic, no gene assigned.
- 2 Ferrocytochrome C + 2 proton + 0.5 O2 → 2 Ferricytochrome c + Water in the cytoplasm. cytochrome-c oxidase (2 protons) (EC 1.9.3.1), encoded by HPNQ352_RS04545 or HPNQ352_RS04550 or HPNQ352_RS04555 or HPNQ352_RS04560.
- 2 proton [cytoplasm] + Menaquinol 8 [cytoplasm] + 0.5 O2 [cytoplasm] → Water [cytoplasm] + 2 proton [periplasm] + Menaquinone 8 [cytoplasm]. cytochrome oxidase bd (menaquinol-8: 2 protons), periplasmatic, no gene assigned.
- 2 proton [cytoplasm] + 0.5 O2 [cytoplasm] + Ubiquinol-8 [cytoplasm] → Water [cytoplasm] + 2 proton [periplasm] + Ubiquinone-8 [cytoplasm]. cytochrome oxidase bd (ubiquinol-8: 2 protons), periplasmatic, no gene assigned.
- 2 Fe2+ + proton + Nicotinamide adenine dinucleotide ⇌ 2 Fe3+ + Nicotinamide adenine dinucleotide - reduced in the cytoplasm. Fe2 NAD oxidoreductase, encoded by HPNQ352_RS01255.
- proton + Nicotinamide adenine dinucleotide - reduced + Riboflavin → Nicotinamide adenine dinucleotide + Reduced riboflavin in the cytoplasm. flavin reductase (NAD) (EC 1.5.1.36, 1.5.1.41), encoded by HPNQ352_RS03650.
- 4.5 proton [cytoplasm] + Nicotinamide adenine dinucleotide - reduced [cytoplasm] + Ubiquinone-8 [cytoplasm] → 3.5 proton [periplasm] + Nicotinamide adenine dinucleotide [cytoplasm] + Ubiquinol-8 [cytoplasm]. NADH dehydrogenase (ubiquinone-8 & 3.5 protons), periplasmatic, no gene assigned.